KBase model GCF_000091305.1: Galactose metabolism
Organism: Streptomyces scabiei 87.22
10 reactions and 19 genes.
The model file names no subsystems; reactions are grouped by the subsystem or pathway that their identifiers have in BiGG, VMH, KEGG or MetaCyc, so a group may be only a fragment of its pathway.

1. ATP:D-tagatose-6-phosphate 1-phosphotransferase (rxn02314_c0), EC 2.7.1.11, 2.7.1.144, 2.7.1.56
   ATP + D-Tagatose 6-phosphate <-> ADP + H+ + D-Tagatose 1,6-biphosphate  (cytosol)
   Genes: SCAB_RS24015 or (SCAB_RS13375 and SCAB_RS32305 and SCAB_RS37625)
   KEGG R03236

2. D-tagatose 1,6-bisphosphate D-glyceraldehyde-3-phosphate-lyase (glycerone-phosphate-forming) (rxn00787_c0), EC 4.1.2.40
   D-Tagatose 1,6-biphosphate <-> Glycerone-phosphate + Glyceraldehyde3-phosphate  (cytosol)
   Genes: SCAB_RS39640
   KEGG R01069

3. UDPglucose 4-epimerase (rxn00214_c0), EC 5.1.3.2
   UDP-glucose <-> UDP-galactose  (cytosol)
   Genes: SCAB_RS11095 and SCAB_RS26505 and SCAB_RS25755 and SCAB_RS06220 and SCAB_RS10160 and SCAB_RS01335 and SCAB_RS33665
   KEGG R00291

4. UTP:alpha-D-galactose-1-phosphate uridylyltransferase (rxn00355_c0), EC 2.7.7.10
   UTP + D-Galactose 1-phosphate <-> PPi + UDP-galactose  (cytosol)
   Genes: SCAB_RS25750
   KEGG R00502

5. a-galactosidase (stachyose) (rxn02596_c0), EC 3.2.1.22
   H2O + Stachyose -> Galactose + Melitose  (cytosol)
   Genes: SCAB_RS08890 and SCAB_RS06115 and SCAB_RS05820 and SCAB_RS27545
   KEGG R06152

6. melibiose galactohydrolase (rxn00817_c0), EC 3.2.1.22
   H2O + Melibiose <-> D-Glucose + Galactose  (cytosol)
   Genes: SCAB_RS08890 and SCAB_RS06115 and SCAB_RS05820 and SCAB_RS27545
   KEGG R06091

7. ATP:D-galactose 1-phosphotransferase (rxn00808_c0), EC 2.7.1.6
   ATP + Galactose <-> ADP + H+ + D-Galactose 1-phosphate  (cytosol)
   Genes: SCAB_RS25760
   KEGG R01092

8. Raffinose galactohydrolase (rxn00818_c0), EC 3.2.1.22
   H2O + Melitose -> Sucrose + Galactose  (cytosol)
   Genes: SCAB_RS08890 and SCAB_RS06115 and SCAB_RS05820 and SCAB_RS27545
   KEGG R06070

9. Raffinose fructohydrolase (rxn01737_c0), EC 3.2.1.26
   H2O + Melitose -> D-Fructose + Melibiose  (cytosol)
   Genes: SCAB_RS01605
   KEGG R06100

10. rxn03838 (rxn03838_c0), EC 3.2.1.22
   H2O + Manninotriose -> Galactose + Melibiose  (cytosol)
   Genes: SCAB_RS08890 and SCAB_RS06115 and SCAB_RS05820 and SCAB_RS27545
   KEGG R06096

Genes: SCAB_RS24015, SCAB_RS13375, SCAB_RS32305, SCAB_RS37625, SCAB_RS11095, SCAB_RS26505, SCAB_RS25755, SCAB_RS06220, SCAB_RS10160, SCAB_RS01335, SCAB_RS33665, SCAB_RS39640, SCAB_RS08890, SCAB_RS06115, SCAB_RS05820, SCAB_RS27545, SCAB_RS25750, SCAB_RS01605, SCAB_RS25760